Inositol phosphate metabolism in Homo sapiens
Subsystem of GeneralModel (HelikarLab/COMO), a genome-scale metabolic model of Homo sapiens. It holds 65 reactions and 91 genes.

1. HMR_6572, EC 5.5.1.4
   D-Glucose 6-Phosphate => 1D-Myo-Inositol 3-Phosphate  (cytoplasm)
   Genes: ISYNA1

2. 1D-myo-Inositol 3-phosphate phosphohydrolase, EC 3.1.3.25
   H2O + 1D-Myo-Inositol 3-Phosphate => Myo-Inositol + Orthophosphate  (cytoplasm)
   Genes: IMPA1 or IMPA2

3. Myo-Inositol:oxygen oxidoreductase, EC 1.13.99.1
   Myo-Inositol + Oxygen => D-Glucuronate + H2O + H+  (cytoplasm)
   Genes: MIOX

4. HMR 8395, EC 2.7.1.137
   Phosphoethanolaminyl-Trimannosyl-Glucosaminyl-Acylphosphatidylinositol (H6) + Phosphatidylethanolamine => 1,2-Diacylglycerol-Ld-Pe-Pool + (Phosphoethanolaminyl-Mannosyl),(Phosphoethanolaminyl)-Dimannosyl-Glucosaminyl-Acylphosphatidylinositol (H7)  (endoplasmic_reticulum)
   Genes: PIGF or PIGG

5. HMR 8399, EC 2.7.-.-
   (Phosphoethanolaminyl-Mannosyl),(Phosphoethanolaminyl)-Dimannosyl-Glucosaminyl-Acylphosphatidylinositol (H7) + Phosphatidylethanolamine => 1,2-Diacylglycerol-Ld-Pe-Pool + Gpi Heparan Sulfate  (endoplasmic_reticulum)
   Genes: PIGN

6. HMR 8397, EC 2.7.-.-
   Phosphoethanolaminyl-Trimannosyl-Glucosaminyl-Acylphosphatidylinositol (H6) + Phosphatidylethanolamine => 1,2-Diacylglycerol-Ld-Pe-Pool + (Phosphoethanolaminyl-Dimannosyl),(Phosphoethanolaminyl)-Mannosyl-Glucosaminyl-Acylphosphatidylinositol (H7)  (endoplasmic_reticulum)
   Genes: PIGN

7. Myo Inositol 1 phosphate synthase, EC 5.5.1.4
   D-Glucose 6-Phosphate => 1D-Myo-Inositol 1-Phosphate  (cytoplasm)
   Genes: ISYNA1

8. Myo-inositol 1-phosphatase, EC 3.1.3.25
   H2O + 1D-Myo-Inositol 1-Phosphate => Myo-Inositol + Orthophosphate  (cytoplasm)
   Genes: IMPA1 or IMPA2 or MTMR1 or MTMR2

9. 5-diphosphoinositol-1,2,3,4,6-pentakisphosphate diphosphohydrolase, nuclear, EC 3.6.1.52
   H2O + 5-Diphosphoinositol Pentakisphosphate => H+ + Myo-Inositol Hexakisphosphate + Orthophosphate  (nucleus)
   Genes: IP6K2 or IP6K1 or IP6K3

10. HMR 6545, EC 3.1.3.-
   H2O + 1-Phosphatidyl-1D-Myo-Inositol 3,5-Bisphosphate => 1-Phosphatidyl-1D-Myo-Inositol 3-Phosphate + Orthophosphate  (cytoplasm)
   Genes: MTMR7 or PHPT1 or MTMR1 or MTMR2 or MTMR8 or TNS2 or NT5DC3 or FIG4 or PLPPR5 or NT5C or SGPP1 or CTDSPL2 or PTPRQ or MTMR6 or DUSP11 or PTPDC1 or PLPP7 or SGPP2 or MTMR14 or INPPL1 or PMPCA or INPP5F or NT5M or PLPP6 or SACM1L or MDP1

11. Phosphatidylinositol 3-phosphate 4-kinase, EC 2.7.1.68
   ATP + 1-Phosphatidyl-1D-Myo-Inositol 3-Phosphate => ADP + H+ + 1-Phosphatidyl-1D-Myo-Inositol 3,4-Bisphosphate  (cytoplasm)
   Genes: PI4K2A or PI4KA or PIP5K1A or PIP5K1C or PIP5K1B or PI4KB
   Note: NCD FULLR corresponds to acyl/R groups in texts. NJ changed EC from 2.7.1.149 (pail5p) to 2.7.1.68 (pail4p) - NCD

12. 1-Phosphatidyl-1D-Myo-Inositol-3, 4-Bisphosphate 4-Phosphohydrolase, EC 3.1.3.66
   H2O + 1-Phosphatidyl-1D-Myo-Inositol 3,4-Bisphosphate => 1-Phosphatidyl-1D-Myo-Inositol 3-Phosphate + Orthophosphate  (cytoplasm)
   Genes: INPP4A or INPP4B

13. Phosphatidylinositol 3-phosphate 5-kinase, EC 2.7.1.68
   ATP + 1-Phosphatidyl-1D-Myo-Inositol 3-Phosphate => ADP + H+ + 1-Phosphatidyl-1D-Myo-Inositol 3,5-Bisphosphate  (cytoplasm)
   Genes: PIP5K1A or PIP5K1C or PIP5K1B
   Note: NCD FULLR corresponds to acyl/R groups in texts. NJ changed EC from 2.7.1.149 (pail5p) to 2.7.1.68 (pail4p) - NCD

14. 1-Phosphatidylinositol-4-Phosphate 5-Kinase, EC 2.7.1.68
   ATP + 1-Phosphatidyl-1D-Myo-Inositol 3,5-Bisphosphate => ADP + H+ + 1-Phosphatidyl-1D-Myo-Inositol 3,4,5-Trisphosphate  (cytoplasm)
   Genes: PIP5K1B or PIP5K1A or PIP5KL1 or PIP5K1C

15. Phosphatidylinositol-3, 4, 5-Trisphosphate 3-Phosphatase, EC 3.1.3.67
   H2O + 1-Phosphatidyl-1D-Myo-Inositol 3,4,5-Trisphosphate => 1-Phosphatidyl-1D-Myo-Inositol 3,5-Bisphosphate + Orthophosphate  (cytoplasm)
   Genes: TPTE2 or PTEN

16. Phosphatidylinositol-3,4,5-trisphosphate 3-phosphatase, EC 3.1.3.67
   H2O + 1-Phosphatidyl-1D-Myo-Inositol 3,4,5-Trisphosphate => Phosphatidylinositol 4,5-Bisphosphate + Orthophosphate  (cytoplasm)
   Genes: PTEN

17. Phosphatidylinositol 4,5-bisphosphate 3-kinase, EC 2.7.1.153
   ATP + Phosphatidylinositol 4,5-Bisphosphate => ADP + H+ + 1-Phosphatidyl-1D-Myo-Inositol 3,4,5-Trisphosphate  (cytoplasm)
   Genes: ((PIK3CB) and (PIK3R1)) or ((PIK3CD) and (PIK3R3)) or ((PIK3R2) and (PIK3CA)) or ((PIK3CD) and (PIK3R1)) or ((PIK3R2) and (PIK3CB)) or ((PIK3R1) and (PIK3CA)) or ((HCST) and (PIK3CG)) or ((PIK3R5) and (PIK3CG)) or ((PIK3CA) and (PIK3R3)) or ((PIK3CB) and (PIK3R3)) or ((PIK3CD) and (PIK3R2))

18. Phosphatidylinositol-3,4,5-trisphosphate 5-phosphatase, EC 1.5.1.12
   H2O + 1-Phosphatidyl-1D-Myo-Inositol 3,4,5-Trisphosphate => 1-Phosphatidyl-1D-Myo-Inositol 3,4-Bisphosphate + Orthophosphate  (cytoplasm)
   Genes: INPP5B or INPP5J or INPP5D or INPPL1 or SYNJ2 or INPP5E or SYNJ1 or INPP5A

19. Phosphatidylinositol-3, 4, 5-Trisphosphate 3-Phosphatase, EC 3.1.3.67
   H2O + 1-Phosphatidyl-1D-Myo-Inositol 3,4-Bisphosphate => 1-Phosphatidyl-1D-Myo-Inositol 4-Phosphate + Orthophosphate  (cytoplasm)
   Genes: TPTE2 or PTEN

20. Phosphatidylinositol 4-phosphate 3-kinase, EC 2.7.1.68
   ATP + 1-Phosphatidyl-1D-Myo-Inositol 4-Phosphate => ADP + H+ + 1-Phosphatidyl-1D-Myo-Inositol 3,4-Bisphosphate  (cytoplasm)
   Genes: ((PIK3CB) and (PIK3R1)) or ((PIK3R2) and (PIK3CA)) or ((PIK3CD) and (PIK3R2)) or ((PIK3C2B)) or ((PIK3C2A)) or ((PIK3CD) and (PIK3R3)) or ((PIK3CD) and (PIK3R1)) or ((PIK3CB) and (PIK3R3)) or ((PIK3R1) and (PIK3CA)) or ((PIK3C2G)) or ((PIK3R2) and (PIK3CB)) or ((PIK3R5) and (PIK3CG)) or ((PIK3R1) and (PIK3CD)) or ((PIK3CA) and (PIK3R3)) or ((HCST) and (PIK3CG))
   Note: NCD Notice that contrary to some standards in texts, KEGG, etc, the Rtotal group accounts for the whole fatty acyl CoA (so the CHO only accounts for the core backbone), manner in which Rtotal was produced accounts for O and H balances. Formation of the Rtotal group (rxn flux)accounted for mass balance for CoA NJ changed EC from 2.7.1.149 (pail5p) to 2.7.1.68 (pail4p) - NCD

21. Phosphatidylinositol 3,4-bisphosphate 5-kinase
   ATP + 1-Phosphatidyl-1D-Myo-Inositol 3,4-Bisphosphate => ADP + H+ + 1-Phosphatidyl-1D-Myo-Inositol 3,4,5-Trisphosphate  (cytoplasm)
   Genes: PIP5K1A or PIP5K1C or PIP5K1B

22. Phosphatidylinositol 4-phosphate phospholipase C, EC 2.7.1.68
   H2O + 1-Phosphatidyl-1D-Myo-Inositol 4-Phosphate => Diglyceride + H+ + (1R,2R,3R,4R,5R,6S)-2,3,5,6-Tetrahydroxy-4-(Phosphonatooxy)Cyclohexyl Phosphate  (cytoplasm)
   Genes: PLCB1 or PLCE1 or PLCH2 or PLCD3 or PLCZ1 or PLCH1 or PLCL1 or PLCB3 or PLCD1 or PLCXD2 or PLCB4 or PLCG1 or PLCG2 or PLCB2 or PLCD4

23. Inositol-1,4-bisphosphate 4-phosphatase
   H2O + (1R,2R,3R,4R,5R,6S)-2,3,5,6-Tetrahydroxy-4-(Phosphonatooxy)Cyclohexyl Phosphate => 1D-Myo-Inositol 1-Phosphate + Orthophosphate  (cytoplasm)

24. D-myo-Inositol-1,4-bisphosphate 1-phosphohydrolase, EC 3.1.3.61
   H2O + (1R,2R,3R,4R,5R,6S)-2,3,5,6-Tetrahydroxy-4-(Phosphonatooxy)Cyclohexyl Phosphate => 1D-Myo-Inositol 4-Phosphate + Orthophosphate  (cytoplasm)
   Genes: INPP1

25. 1D-myo-Inositol 4-phosphate phosphohydrolase, EC 3.1.3.25
   H2O + 1D-Myo-Inositol 4-Phosphate => Myo-Inositol + Orthophosphate  (cytoplasm)
   Genes: IMPA1 or IMPA2

26. Phosphatidylinositol-4-phosphate 4-phosphatase, EC 2.7.1.68
   H2O + 1-Phosphatidyl-1D-Myo-Inositol 4-Phosphate => 1-Phosphatidyl-1D-Myo-Inositol + Orthophosphate  (cytoplasm)

27. Phosphatidylinositol 3-kinase, EC 2.7.1.137
   ATP + 1-Phosphatidyl-1D-Myo-Inositol => ADP + H+ + 1-Phosphatidyl-1D-Myo-Inositol 3-Phosphate  (cytoplasm)
   Genes: ((PIK3R1) and (PIK3CB)) or ((PIK3R5) and (PIK3CG)) or ((PIK3CA) and (PIK3R1)) or ((PIK3CD) and (PIK3R1)) or PIK3C2B or PIK3C2A or ((PIK3CD) and (PIK3R2)) or ((PIK3R2) and (PIK3CB)) or PIK3C2G or ((PIK3CA) and (PIK3R3)) or ((HCST) and (PIK3CG)) or ((PIK3CB) and (PIK3R3)) or ((PIK3R2) and (PIK3CA)) or PIK3C3 or ((PIK3CD) and (PIK3R3))

28. Phosphatidylinositol 5-kinase, EC 2.7.1.68
   ATP + 1-Phosphatidyl-1D-Myo-Inositol => ADP + H+ + 1-Phosphatidyl-1D-Myo-Inositol 5-Phosphate  (cytoplasm)
   Genes: PIP5K1A or PIP5K1C or PIP5K1B

29. Phosphatidylinositol-3, 4, 5-Trisphosphate 3-Phosphatase, EC 3.1.3.67
   H2O + 1-Phosphatidyl-1D-Myo-Inositol 5-Phosphate => 1-Phosphatidyl-1D-Myo-Inositol + Orthophosphate  (cytoplasm)
   Genes: TPTE2 or PTEN

30. Phosphatidylinositol phospholipase C, EC 3.1.4.3
   H2O + 1-Phosphatidyl-1D-Myo-Inositol => Diglyceride + H+ + 1D-Myo-Inositol 1-Phosphate  (cytoplasm)
   Genes: PLCB1 or PLCG2 or PLCH1 or PLCD3 or PLCZ1 or PLCD4 or PLCH2 or PLCG1 or PLCE1 or PLCXD2 or PLCB4 or PLCB3 or PLCL1 or PLCB2 or PLCD1

31. Phosphatidylinositol-5-phosphate 3-kinase, EC 2.7.1.153
   ATP + 1-Phosphatidyl-1D-Myo-Inositol 5-Phosphate => ADP + H+ + 1-Phosphatidyl-1D-Myo-Inositol 3,5-Bisphosphate  (cytoplasm)
   Genes: ((PIK3R1) and (PIK3CB)) or ((PIK3R5) and (PIK3CG)) or ((PIK3R1) and (PIK3CA)) or ((PIK3CD) and (PIK3R1)) or ((PIK3C2B)) or ((PIK3C2A)) or ((PIK3CD) and (PIK3R2)) or ((PIK3R2) and (PIK3CB)) or ((PIK3C2G)) or ((PIK3CA) and (PIK3R3)) or ((HCST) and (PIK3CG)) or ((PIK3CB) and (PIK3R3)) or ((PIK3R2) and (PIK3CA)) or ((PIK3C3)) or ((PIK3CD) and (PIK3R3))

32. Phosphatidylinositol-5-phosphate 4-kinase, EC 2.7.1.149
   ATP + 1-Phosphatidyl-1D-Myo-Inositol 5-Phosphate => ADP + H+ + Phosphatidylinositol 4,5-Bisphosphate  (cytoplasm)
   Genes: PI4KA or PI4K2A or PI4KB

33. Phosphatidylinositol-4,5-bisphosphate 4-phosphatase
   H2O + Phosphatidylinositol 4,5-Bisphosphate => 1-Phosphatidyl-1D-Myo-Inositol 5-Phosphate + Orthophosphate  (cytoplasm)

34. Phosphatidylinositol-4,5-bisphosphate 5-phosphatase, EC 3.1.3.36
   H2O + Phosphatidylinositol 4,5-Bisphosphate => 1-Phosphatidyl-1D-Myo-Inositol 4-Phosphate + Orthophosphate  (cytoplasm)
   Genes: SYNJ1 or INPP5E or OCRL or SYNJ2 or INPP5B

35. Phosphatidylinositol 4,5-bisphosphate phospholipase C, EC 3.1.4.11
   H2O + Phosphatidylinositol 4,5-Bisphosphate => Diglyceride + H+ + 1D-Myo-Inositol 1,4,5-Trisphosphate  (cytoplasm)
   Genes: PLCB1 or PLCG2 or PLCH2 or PLCD3 or PLCZ1 or PLCD4 or PLCB2 or PLCG1 or PLCE1 or PLCD1 or PLCB4 or PLCB3 or PLCL1 or PLCXD2 or PLCH1

36. Inositol-1,4,5-trisphosphate 3-kinase, EC 2.7.1.127
   ATP + 1D-Myo-Inositol 1,4,5-Trisphosphate => ADP + H+ + 1D-Myo-Inositol 1,3,4,5-Tetrakisphosphate  (cytoplasm)
   Genes: ITPKA or ITPKC or ITPKB

37. HMR_6564, EC 3.1.3.62
   H2O + 1D-Myo-Inositol 1,3,4,5-Tetrakisphosphate => 1D-Myo-Inositol 1,4,5-Trisphosphate + Orthophosphate  (cytoplasm)
   Genes: MINPP1

38. D-myo-Inositol-1,4,5-trisphosphate 5-phosphohydrolase, EC 3.1.3.56
   H2O + 1D-Myo-Inositol 1,4,5-Trisphosphate => (1R,2R,3R,4R,5R,6S)-2,3,5,6-Tetrahydroxy-4-(Phosphonatooxy)Cyclohexyl Phosphate + Orthophosphate  (cytoplasm)
   Genes: INPP5D or SYNJ1 or INPPL1 or INPP5J or INPP5B or INPP5E or INPP5A

39. D-myo-Inositol 1,3,4,5-tetrakisphosphate 5-phosphohydrolase, EC 3.1.3.56
   H2O + 1D-Myo-Inositol 1,3,4,5-Tetrakisphosphate => 1D-Myo-Inositol 1,3,4-Trisphosphate + Orthophosphate  (cytoplasm)
   Genes: INPP5D or SYNJ1 or INPPL1 or INPP5J or INPP5B or INPP5E or INPP5A

40. HMR_6566, EC 2.7.1.159
   ATP + 1D-Myo-Inositol 1,3,4-Trisphosphate => ADP + H+ + 1D-Myo-Inositol 1,3,4,5-Tetrakisphosphate  (cytoplasm)
   Genes: ITPK1

41. Inositol-1,3,4-trisphosphate 4-phosphatase, EC 3.1.3.66
   H2O + 1D-Myo-Inositol 1,3,4-Trisphosphate => 1D-Myo-Inositol 1,3-Bisphosphate + Orthophosphate  (cytoplasm)

42. Inositol-1,3-bisphosphate 3-phosphatase, EC 3.1.3.64
   H2O + 1D-Myo-Inositol 1,3-Bisphosphate => 1D-Myo-Inositol 1-Phosphate + Orthophosphate  (cytoplasm)

43. D-myo-Inositol 1,3,4-trisphosphate 1-phosphohydrolase, EC 3.1.3.61
   H2O + 1D-Myo-Inositol 1,3,4-Trisphosphate => 1D-Myo-Inositol 3,4-Bisphosphate + Orthophosphate  (cytoplasm)
   Genes: INPP1

44. D-myo-Inositol-3,4-bisphosphate 4-phosphohydrolase, EC 3.1.3.66
   H2O + 1D-Myo-Inositol 3,4-Bisphosphate => 1D-Myo-Inositol 3-Phosphate + Orthophosphate  (cytoplasm)
   Genes: INPP4A or INPP4B

45. 1-Phosphatidylinositol-4-Phosphate 5-Kinase, EC 2.7.1.68
   ATP + 1-Phosphatidyl-1D-Myo-Inositol => ADP + H+ + 1-Phosphatidyl-1D-Myo-Inositol 5-Phosphate  (Golgi)
   Genes: PIP5K1B or PIP5K1A or PIP5KL1 or PIP5K1C

46. Phosphatidylinositol-3, 4, 5-Trisphosphate 3-Phosphatase, EC 3.1.3.67
   H2O + 1-Phosphatidyl-1D-Myo-Inositol 5-Phosphate => 1-Phosphatidyl-1D-Myo-Inositol + Orthophosphate  (Golgi)
   Genes: TPTE2 or PTEN

47. HMR_7652, EC 2.7.4.21
   ATP + Myo-Inositol Hexakisphosphate => ADP + 5-Diphosphoinositol Pentakisphosphate  (cytoplasm)
   Genes: IP6K2 or PPIP5K2 or IP6K3 or PPIP5K1 or IP6K1

48. 5 diphosphoinositol 1 2 3 4 6 pentakisphosphate diphosphohydrolase, EC 3.6.1.52
   H2O + 5-Diphosphoinositol Pentakisphosphate => H+ + Myo-Inositol Hexakisphosphate + Orthophosphate  (cytoplasm)
   Genes: IP6K3 or IP6K1

49. Phosphatidylinositol-3,4,5-trisphosphate 3-phosphatase, nuclear, EC 3.1.3.67
   H2O + 1-Phosphatidyl-1D-Myo-Inositol 3,4,5-Trisphosphate => Phosphatidylinositol 4,5-Bisphosphate + Orthophosphate  (nucleus)
   Genes: PTEN

50. Phosphatidylinositol 4,5-bisphosphate 3-kinase, nuclear, EC 2.7.1.153
   ATP + Phosphatidylinositol 4,5-Bisphosphate => ADP + H+ + 1-Phosphatidyl-1D-Myo-Inositol 3,4,5-Trisphosphate  (nucleus)

51. Phosphatidylinositol-3,4,5-trisphosphate 5-phosphatase, nuclear
   H2O + 1-Phosphatidyl-1D-Myo-Inositol 3,4,5-Trisphosphate => 1-Phosphatidyl-1D-Myo-Inositol 3,4-Bisphosphate + Orthophosphate  (nucleus)

52. Phosphatidylinositol-3,4-bisphosphate 3-phosphatase, nuclear
   H2O + 1-Phosphatidyl-1D-Myo-Inositol 3,4-Bisphosphate => 1-Phosphatidyl-1D-Myo-Inositol 4-Phosphate + Orthophosphate  (nucleus)

53. Phosphatidylinositol 4-phosphate 3-kinase, nuclear
   ATP + 1-Phosphatidyl-1D-Myo-Inositol 4-Phosphate => ADP + H+ + 1-Phosphatidyl-1D-Myo-Inositol 3,4-Bisphosphate  (nucleus)
   Note: NCD Notice that contrary to some standards in texts, KEGG, etc, the Rtotal group accounts for the whole fatty acyl CoA (so the CHO only accounts for the core backbone), manner in which Rtotal was produced accounts for O and H balances. Formation of the Rtotal group (rxn flux)accounted for mass balance for CoA NJ changed EC from 2.7.1.149 (pail5p) to 2.7.1.68 (pail4p) - NCD

54. Phosphatidylinositol-3,4-bisphosphate 4-phosphatase, nuclear
   H2O + 1-Phosphatidyl-1D-Myo-Inositol 3,4-Bisphosphate => 1-Phosphatidyl-1D-Myo-Inositol 3-Phosphate + Orthophosphate  (nucleus)

55. Phosphatidylinositol-3-phosphate 3-phosphatase, nuclear, EC 2.6.1.58
   H2O + 1-Phosphatidyl-1D-Myo-Inositol 3-Phosphate => 1-Phosphatidyl-1D-Myo-Inositol + Orthophosphate  (nucleus)
   Note: EC 3.1.3.- NCD

56. Phosphatidylinositol 3-kinase, nuclear, EC 2.7.1.137
   ATP + 1-Phosphatidyl-1D-Myo-Inositol => ADP + H+ + 1-Phosphatidyl-1D-Myo-Inositol 3-Phosphate  (nucleus)

57. Phosphatidylinositol 3-phosphate 4-kinase, nuclear, EC 1.14.16.1
   ATP + 1-Phosphatidyl-1D-Myo-Inositol 3-Phosphate => ADP + H+ + 1-Phosphatidyl-1D-Myo-Inositol 3,4-Bisphosphate  (nucleus)
   Note: NCD FULLR corresponds to acyl/R groups in texts. NJ changed EC from 2.7.1.149 (pail5p) to 2.7.1.68 (pail4p) - NCD

58. Phosphatidylinositol 3,4-bisphosphate 5-kinase, nuclear, EC 2.6.1.58
   ATP + 1-Phosphatidyl-1D-Myo-Inositol 3,4-Bisphosphate => ADP + H+ + 1-Phosphatidyl-1D-Myo-Inositol 3,4,5-Trisphosphate  (nucleus)

59. Phosphatidylinositol 4-kinase, nuclear, EC 2.7.1.67
   ATP + 1-Phosphatidyl-1D-Myo-Inositol => ADP + H+ + 1-Phosphatidyl-1D-Myo-Inositol 4-Phosphate  (nucleus)

60. Phosphatidylinositol 4-phosphate 5-kinase, nuclear, EC 2.7.1.68
   ATP + 1-Phosphatidyl-1D-Myo-Inositol 4-Phosphate => ADP + H+ + Phosphatidylinositol 4,5-Bisphosphate  (nucleus)
   Note: Notice that contrary to some standards in texts, KEGG, etc, the Rtotal group accounts for the whole fatty acyl CoA (so the CHO only accounts for the core backbone), manner in which Rtotal was produced accounts for O and H balances. Formation of the Rtotal group (rxn flux)accounted for mass balance for CoA NJ changed EC from 2.7.1.149 (pail5p) to 2.7.1.68 (pail4p) - NCD

61. Phosphatidylinositol-4,5-bisphosphate 5-phosphatase, nuclear, EC 3.1.3.36
   H2O + Phosphatidylinositol 4,5-Bisphosphate => 1-Phosphatidyl-1D-Myo-Inositol 4-Phosphate + Orthophosphate  (nucleus)

62. Phosphatidylinositol 4-phosphate phospholipase C, nucleus
   H2O + 1-Phosphatidyl-1D-Myo-Inositol 4-Phosphate => Diglyceride + H+ + (1R,2R,3R,4R,5R,6S)-2,3,5,6-Tetrahydroxy-4-(Phosphonatooxy)Cyclohexyl Phosphate  (nucleus)
   Genes: PLCB1 or PLCB1

63. Phosphatidylinositol 5-kinase, nuclear, EC 2.7.1.68
   ATP + 1-Phosphatidyl-1D-Myo-Inositol => ADP + H+ + 1-Phosphatidyl-1D-Myo-Inositol 5-Phosphate  (nucleus)

64. Phosphatidylinositol-5-phosphate 4-kinase, nuclear, EC 2.7.1.149
   ATP + 1-Phosphatidyl-1D-Myo-Inositol 5-Phosphate => ADP + H+ + Phosphatidylinositol 4,5-Bisphosphate  (nucleus)

65. Phosphatidylinositol phospholipase C, nucleus, EC 3.1.4.3
   H2O + 1-Phosphatidyl-1D-Myo-Inositol => Diglyceride + H+ + 1D-Myo-Inositol 1-Phosphate  (nucleus)
   Genes: PLCB1